One subsystem of 588.252 (emmamglass/ProbioticsAndWomensHealth), a genome-scale metabolic model of Providencia stuartii: 19 reactions and 27 genes.
The model file names no subsystems; reactions are grouped by the subsystem or pathway that their identifiers have in BiGG, VMH, KEGG or MetaCyc, so a group may be only a fragment of its pathway.
Gene identifiers with a prefix, such as pvc:G3341_00390, appear to be sequence matches in KEGG and can belong to other species.

1. ATP:shikimate 3-phosphotransferase, EC 2.7.1.71
   Shikimate + ATP <=> 3-phosphoshikimate + ADP + H+  (cytosol)
   Genes: pvc:G3341_00390 or pvc:G3341_04345

2. 3-Phosphoshikimate 1-Carboxyvinyltransferase, EC 2.5.1.19
   Phosphoenolpyruvate + 3-phosphoshikimate => Phosphate + 5-O--1-Carboxyvinyl-3-phosphoshikimate  (cytosol)
   Genes: pvc:G3341_14165

3. Chorismate Synthase, EC 4.2.3.5
   5-O--1-Carboxyvinyl-3-phosphoshikimate => Phosphate + Chorismate  (cytosol)
   Genes: pvc:G3341_07880

4. ANS, EC 4.1.3.27
   L-Glutamine + Chorismate => Anthranilate + Pyruvate + L-Glutamate + H+  (cytosol)
   Genes: pvc:G3341_09960 or pvc:G3341_09955

5. ANPRT, EC 2.4.2.18
   Anthranilate + PRPP => PPi + H+ + N-5-phosphoribosyl-anthranilate  (cytosol)
   Genes: pvc:G3341_09950 or daa:AKL17_1428

6. Pra Isomerase, EC 5.3.1.24
   N-5-phosphoribosyl-anthranilate <=> 1-(2-carboxyphenylamino)-1-deoxyribulose 5-phosphate  (cytosol)
   Genes: kpb:FH42_25905 or pvc:G3341_09945

7. 1-(2-Carboxyphenylamino)-1-deoxy-D-ribulose-5-phosphate, EC 4.1.1.48
   H+ + 1-(2-carboxyphenylamino)-1-deoxyribulose 5-phosphate => H2O + CO2 + Indoleglycerol phosphate  (cytosol)
   Genes: pvc:G3341_09945

8. (1S,2R)-1-C-(Indol-3-Yl)Glycerol 3-Phosphate D-Glyceraldehyde-3-Phosphate-Lyase, EC 4.1.2.8, 4.2.1.20
   Indoleglycerol phosphate <=> Glyceraldehyde3-phosphate + indol  (cytosol)
   Genes: pvc:G3341_09935 or pvc:G3341_09940

9. L-Serine hydro-lyase (adding indoleglycerol-phosphate), EC 4.2.1.122, 4.2.1.20
   L-Serine + indol => L-Tryptophan + H2O  (cytosol)
   Genes: pvc:G3341_09935 or pvc:G3341_09940

10. Chorismate Pyruvate-Lyase (Amino-Accepting; Anthranilate-Forming), EC 4.1.3.27
   NH3 + Chorismate => H2O + Pyruvate + H+ + Anthranilate  (cytosol)
   Genes: pvc:G3341_09960 or pvc:G3341_09955

11. Chorismate Mutase, EC 5.4.99.5
   Chorismate => Prephenate  (cytosol)
   Genes: pvc:G3341_04450 or pvc:G3341_04460

12. Prephenate Dehydratase, EC 4.2.1.51, 4.2.1.91
   Prephenate + H+ => Phenylpyruvate + H2O + CO2  (cytosol)
   Genes: cvi:CV_0224 or vfm:VFMJ11_1348 or ful:C4N20_13790 or psb:Psyr_1151 or pvc:G3341_04460

13. L-arogenate:2-oxoglutarate aminotransferase, EC 2.6.1.57, 2.6.1.78
   Oxaloacetate + Pretyrosine <=> L-Aspartate + Prephenate  (cytosol)
   Genes: pvc:G3341_02450

14. Prephenate Dehydrogenase, EC 1.3.1.12
   NAD + Prephenate => NADH + CO2 + p-hydroxyphenylpyruvate  (cytosol)
   Genes: pvc:G3341_04450

15. L-Arogenate hydro-lyase (decarboxylating), EC 4.2.1.51, 4.2.1.91
   Pretyrosine + H+ => L-Phenylalanine + H2O + CO2  (cytosol)
   Genes: cvi:CV_0224 or vfm:VFMJ11_1348 or ful:C4N20_13790 or psb:Psyr_1151 or pvc:G3341_04460

16. Dahpsyn-Rxn.N, EC 2.5.1.54, 4.1.2.15
   H2O + Phosphoenolpyruvate + D-Erythrose4-phosphate => DAHP + Phosphate  (cytosol)
   Genes: pvc:G3341_14870 or pvc:G3341_04445 or pvc:G3341_11855

17. 3-Dehydroquinate-Synthase-Rxn.D, EC 4.2.3.4
   DAHP => 5-Dehydroquinate + Phosphate  (cytosol)
   Genes: pvc:G3341_00385

18. 3-DEHYDROQUINATE-DEHYDRATASE-RXN, EC 4.2.1.10
   5-Dehydroquinate <=> 3-Dehydroshikimate + H2O  (cytosol)
   Genes: pvc:G3341_16660 or puv:PUV_21100

19. Shikimate 5-Dehydrogenase, EC 1.1.1.25, 1.1.1.282
   NADP + Shikimate <=> NADPH + H+ + 3-Dehydroshikimate  (cytosol)
   Genes: ptp:RCA23_c30470 or puv:PUV_21100 or pvc:G3341_18490

Genes: pvc:G3341_09935, pvc:G3341_09940, pvc:G3341_00390, pvc:G3341_04345, cvi:CV_0224, vfm:VFMJ11_1348, ful:C4N20_13790, psb:Psyr_1151, pvc:G3341_04460, kpb:FH42_25905, pvc:G3341_09945, pvc:G3341_09960, pvc:G3341_09955, pvc:G3341_02450, pvc:G3341_04450, pvc:G3341_14870, pvc:G3341_04445, pvc:G3341_11855, pvc:G3341_09950, daa:AKL17_1428, pvc:G3341_07880, pvc:G3341_00385, pvc:G3341_14165, pvc:G3341_16660, puv:PUV_21100, ptp:RCA23_c30470, pvc:G3341_18490

Subsystem: Phenylalanine, tyrosine and tryptophan biosynthesis